Biosynthesis of nucleotide sugars - Vibrio cholerae O1 El Tor FJ147
KEGG pathway vcf01250
Organism: Vibrio cholerae O1 El Tor FJ147 (Prokaryotes > Bacteria > other Gammaproteobacteria > Vibrio)
Projected from a reference pathway through KEGG orthologs, so not all of it need apply to this organism.
Class: Pathway map

## UDP-MurNAc biosynthesis, Fru-6P => UDP-MurNAc (module M00995, complete in this genome)
Step 1: D-Fructose 6-phosphate => D-Glucosamine 6-phosphate. L-Glutamine + D-Fructose 6-phosphate <=> L-Glutamate + D-Glucosamine 6-phosphate (R00768, EC 2.6.1.16). Catalysed by glutamine---fructose-6-phosphate transaminase (isomerizing): IR04_07455.
Step 2: D-Glucosamine 6-phosphate => alpha-D-Glucosamine 1-phosphate. alpha-D-Glucosamine 1-phosphate <=> D-Glucosamine 6-phosphate (R02060, EC 5.4.2.10). Catalysed by phosphoglucosamine mutase: glmM (IR04_08140).
Step 3: alpha-D-Glucosamine 1-phosphate => N-Acetyl-alpha-D-glucosamine 1-phosphate. Acetyl-CoA + alpha-D-Glucosamine 1-phosphate <=> CoA + N-Acetyl-alpha-D-glucosamine 1-phosphate (R05332, EC 2.3.1.157). Catalysed by bifunctional UDP-N-acetylglucosamine pyrophosphorylase / glucosamine-1-phosphate N-acetyltransferase: glmU (IR04_18905).
Step 4: N-Acetyl-alpha-D-glucosamine 1-phosphate => UDP-N-acetyl-alpha-D-glucosamine. UTP + N-Acetyl-alpha-D-glucosamine 1-phosphate <=> Diphosphate + UDP-N-acetyl-alpha-D-glucosamine (R00416, EC 2.7.7.23). Catalysed by bifunctional UDP-N-acetylglucosamine pyrophosphorylase / glucosamine-1-phosphate N-acetyltransferase: glmU.
Step 5: UDP-N-acetyl-alpha-D-glucosamine => UDP-N-acetyl-3-(1-carboxyvinyl)-D-glucosamine. Phosphoenolpyruvate + UDP-N-acetyl-alpha-D-glucosamine <=> UDP-N-acetyl-3-(1-carboxyvinyl)-D-glucosamine + Orthophosphate (R00660, EC 2.5.1.7). Catalysed by UDP-N-acetylglucosamine 1-carboxyvinyltransferase: IR04_17680.
Step 6: UDP-N-acetyl-3-(1-carboxyvinyl)-D-glucosamine => UDP-N-acetylmuramate. UDP-N-acetylmuramate + NAD+ <=> UDP-N-acetyl-3-(1-carboxyvinyl)-D-glucosamine + NADH + H+ (R03191, EC 1.3.1.98). Catalysed by UDP-N-acetylmuramate dehydrogenase: IR04_06490. Alternatively: UDP-N-acetylmuramate + NADP+ <=> UDP-N-acetyl-3-(1-carboxyvinyl)-D-glucosamine + NADPH + H+ (R03192, EC 1.3.1.98). Catalysed by UDP-N-acetylmuramate dehydrogenase: IR04_06490.

## ADP-LDmanHep biosynthesis, sedoheptulose-7P => ADP-LDmanHep (module M00064, complete in this genome)
Step 1: Sedoheptulose 7-phosphate <=> D-glycero-beta-D-manno-Heptose 7-phosphate (R05645, EC 5.3.1.28). Catalysed by D-sedoheptulose 7-phosphate isomerase: gmhA (IR04_16295).
Step 2: D-glycero-beta-D-manno-Heptose 7-phosphate => D-glycero-beta-D-manno-Heptose 1,7-bisphosphate. ATP + D-glycero-beta-D-manno-Heptose 7-phosphate <=> ADP + D-glycero-beta-D-manno-Heptose 1,7-bisphosphate (R05646, EC 2.7.1.167). Catalysed by D-beta-D-heptose 7-phosphate kinase / D-beta-D-heptose 1-phosphate adenosyltransferase: IR04_17270.
Step 3: D-glycero-beta-D-manno-Heptose 1,7-bisphosphate => D-glycero-beta-D-manno-Heptose 1-phosphate. D-glycero-beta-D-manno-Heptose 1,7-bisphosphate + H2O <=> D-glycero-beta-D-manno-Heptose 1-phosphate + Orthophosphate (R05647, EC 3.1.3.82). Catalysed by D-glycero-D-manno-heptose 1,7-bisphosphate phosphatase: IR04_09895.
Step 4: D-glycero-beta-D-manno-Heptose 1-phosphate => ADP-D-glycero-beta-D-manno-heptose. ATP + D-glycero-beta-D-manno-Heptose 1-phosphate <=> Diphosphate + ADP-D-glycero-beta-D-manno-heptose (R05644, EC 2.7.7.70). Catalysed by D-beta-D-heptose 7-phosphate kinase / D-beta-D-heptose 1-phosphate adenosyltransferase: IR04_17270.
Step 5: ADP-D-glycero-beta-D-manno-heptose <=> ADP-L-glycero-beta-D-manno-heptose (R05176, EC 5.1.3.20). Catalysed by ADP-L-glycero-D-manno-heptose 6-epimerase: IR04_06125.

## GDP-D-Rha4N biosynthesis, Fru-6P => GDP-D-Rha4N (module M01006, complete in this genome)
Step 1: D-Fructose 6-phosphate <=> D-Mannose 6-phosphate. D-Mannose 6-phosphate <=> D-Fructose 6-phosphate (R00772, EC 5.3.1.8). Catalysed by mannose-6-phosphate isomerase: IR04_06250, IR04_14310; mannose-1-phosphate guanylyltransferase / mannose-6-phosphate isomerase: cpsB (IR04_06130).
Step 2: D-Mannose 6-phosphate <=> D-Mannose 1-phosphate (R01818, EC 5.4.2.8). Catalysed by phosphomannomutase: IR04_04590, IR04_06135.
Step 3: D-Mannose 1-phosphate => GDP-mannose. GTP + D-Mannose 1-phosphate <=> Diphosphate + GDP-mannose (R00885, EC 2.7.7.13). Catalysed by mannose-1-phosphate guanylyltransferase: cpsB.
Step 4: GDP-mannose => GDP-4-dehydro-6-deoxy-D-mannose. GDP-mannose <=> GDP-4-dehydro-6-deoxy-D-mannose + H2O (R00888, EC 4.2.1.47). Catalysed by GDPmannose 4,6-dehydratase: IR04_06140.
Step 5: GDP-4-dehydro-6-deoxy-D-mannose => GDP-4-amino-4,6-dideoxy-alpha-D-mannose. GDP-4-amino-4,6-dideoxy-alpha-D-mannose + 2-Oxoglutarate <=> GDP-4-dehydro-6-deoxy-D-mannose + L-Glutamate (R10460, EC 2.6.1.102). Catalysed by perosamine synthetase: IR04_06145.

## CMP-KDO biosynthesis, ribulose-5P => CMP-KDO (module M00063, complete in this genome)
Step 1: D-Ribulose 5-phosphate => D-Arabinose 5-phosphate. D-Arabinose 5-phosphate <=> D-Ribulose 5-phosphate (R01530, EC 5.3.1.13). Catalysed by arabinose-5-phosphate isomerase: IR04_17720.
Step 2: D-Arabinose 5-phosphate => 3-Deoxy-D-manno-octulosonate 8-phosphate. 3-Deoxy-D-manno-octulosonate 8-phosphate + Orthophosphate <=> Phosphoenolpyruvate + D-Arabinose 5-phosphate + H2O (R03254, EC 2.5.1.55). Catalysed by 2-dehydro-3-deoxyphosphooctonate aldolase (KDO 8-P synthase): IR04_15960.
Step 3: 3-Deoxy-D-manno-octulosonate 8-phosphate => 3-Deoxy-D-manno-octulosonate. 3-Deoxy-D-manno-octulosonate 8-phosphate + H2O <=> 3-Deoxy-D-manno-octulosonate + Orthophosphate (R03350, EC 3.1.3.45). Catalysed by 3-deoxy-D-manno-octulosonate 8-phosphate phosphatase (KDO 8-P phosphatase): IR04_17725.
Step 4: 3-Deoxy-D-manno-octulosonate => CMP-3-deoxy-D-manno-octulosonate. CTP + 3-Deoxy-D-manno-octulosonate <=> Diphosphate + CMP-3-deoxy-D-manno-octulosonate (R03351, EC 2.7.7.38). Catalysed by 3-deoxy-manno-octulosonate cytidylyltransferase (CMP-KDO synthetase): IR04_14540.

## UDP-QuiNAc biosynthesis, UDP-GlcNAc => UDP-QuiNAc (module M01009, complete in this genome)
Step 1: UDP-N-acetyl-alpha-D-glucosamine => UDP-2-acetamido-4-dehydro-2,6-dideoxyglucose. UDP-N-acetyl-alpha-D-glucosamine <=> UDP-2-acetamido-4-dehydro-2,6-dideoxyglucose + H2O (R10266, EC 4.2.1.135). Catalysed by UDP-N-acetylglucosamine 4,6-dehydratase: IR04_06210.
Step 2: UDP-2-acetamido-4-dehydro-2,6-dideoxyglucose => UDP-2-acetamido-2,6-dideoxy-alpha-D-glucose. UDP-2-acetamido-4-dehydro-2,6-dideoxyglucose + NADPH + H+ <=> UDP-2-acetamido-2,6-dideoxy-alpha-D-glucose + NADP+ (R12556, EC 1.1.1.426). Catalysed by UDP-N-acetyl-alpha-D-quinovosamine dehydrogenase: IR04_06215. Alternatively: UDP-2-acetamido-4-dehydro-2,6-dideoxyglucose + NADH + H+ <=> UDP-2-acetamido-2,6-dideoxy-alpha-D-glucose + NAD+ (R12760, EC 1.1.1.426). Catalysed by UDP-N-acetyl-alpha-D-quinovosamine dehydrogenase: IR04_06215.

## UDP-Gal biosynthesis, Gal => UDP-Gal (module M00554, complete in this genome)
Step 1: alpha-D-Galactose => alpha-D-Galactose 1-phosphate. ATP + alpha-D-Galactose <=> ADP + alpha-D-Galactose 1-phosphate (R01092, EC 2.7.1.6). Catalysed by galactokinase: IR04_13185.
Step 2: alpha-D-Galactose 1-phosphate => UDP-alpha-D-galactose. UDP-glucose + alpha-D-Galactose 1-phosphate <=> D-Glucose 1-phosphate + UDP-alpha-D-galactose (R00955, EC 2.7.7.12). Catalysed by UDPglucose--hexose-1-phosphate uridylyltransferase: IR04_13190.

## UDP-ManNAcA biosynthesis, UDP-GlcNAc => UDP-ManNAcA (module M01014, complete in this genome)
Step 1: UDP-N-acetyl-alpha-D-glucosamine <=> UDP-N-acetyl-D-mannosamine (R00420, EC 5.1.3.14). Catalysed by UDP-N-acetylglucosamine 2-epimerase (non-hydrolysing): IR04_09945.
Step 2: UDP-N-acetyl-D-mannosamine => UDP-N-acetyl-D-mannosaminouronate. UDP-N-acetyl-D-mannosamine + 2 NAD+ + H2O <=> UDP-N-acetyl-D-mannosaminouronate + 2 NADH + 2 H+ (R03317, EC 1.1.1.336). Catalysed by UDP-N-acetyl-D-mannosaminuronic acid dehydrogenase: IR04_09950.

## GDP-DDmanHep biosynthesis, sedoheptulose-7P => GDP-DDmanHep (module M01028, partly present)
Step 1: Sedoheptulose 7-phosphate <=> D-glycero-alpha-D-manno-Heptose 7-phosphate (R09769, EC 5.3.1.28). Catalysed by D-sedoheptulose 7-phosphate isomerase: gmhA.
Step 2: D-glycero-alpha-D-manno-Heptose 7-phosphate => D-glycero-alpha-D-manno-Heptose 1,7-bisphosphate. Reaction R09770. No gene is listed for this step.
Step 3: D-glycero-alpha-D-manno-Heptose 1,7-bisphosphate => D-glycero-alpha-D-manno-Heptose 1-phosphate. D-glycero-alpha-D-manno-Heptose 1,7-bisphosphate + H2O <=> D-glycero-alpha-D-manno-Heptose 1-phosphate + Orthophosphate (R09771, EC 3.1.3.83). Catalysed by D-glycero-D-manno-heptose 1,7-bisphosphate phosphatase: IR04_09895.
Step 4: D-glycero-alpha-D-manno-Heptose 1-phosphate => GDP-D-glycero-alpha-D-manno-heptose. Reaction R09772. No gene is listed for this step.

## Further reactions
- 1,6-Anhydro-N-acetyl-beta-muramate => N-Acetylmuramic acid 6-phosphate. ATP + 1,6-Anhydro-N-acetyl-beta-muramate + H2O <=> ADP + N-Acetylmuramic acid 6-phosphate (R12755, EC 2.7.1.170). Catalysed by anhydro-N-acetylmuramic acid kinase: IR04_08870.
- alpha-D-Glucose 6-phosphate => D-Glucose 1-phosphate. D-Glucose 1-phosphate <=> alpha-D-Glucose 6-phosphate (R00959, EC 5.4.2.2). Catalysed by phosphoglucomutase: IR04_15615.
- UDP-glucose => UDP-glucuronate. UDP-glucose + H2O + 2 NAD+ <=> UDP-glucuronate + 2 NADH + 2 H+ (R00286, EC 1.1.1.22). Catalysed by UDPglucose 6-dehydrogenase: IR04_03390.
- N-Acetyl-D-glucosamine => N-Acetyl-D-glucosamine 6-phosphate. ATP + N-Acetyl-D-glucosamine <=> ADP + N-Acetyl-D-glucosamine 6-phosphate (R01201, EC 2.7.1.59). Catalysed by N-acetylglucosamine kinase: IR04_12890.
- UDP-glucose <=> UDP-alpha-D-galactose (R00291, EC 5.1.3.2). Catalysed by UDP-glucose 4-epimerase: IR04_03365.
- D-Glucose 1-phosphate => ADP-glucose. ATP + D-Glucose 1-phosphate <=> Diphosphate + ADP-glucose (R00948, EC 2.7.7.27). Catalysed by glucose-1-phosphate adenylyltransferase: glgC (IR04_02995), glgC (IR04_13850).
- alpha-D-Glucose 6-phosphate <=> D-Fructose 6-phosphate (R13199, EC 5.3.1.9). Catalysed by glucose-6-phosphate isomerase: pgi (IR04_06830).
- D-Fructose => D-Fructose 6-phosphate. ATP + D-Fructose <=> ADP + D-Fructose 6-phosphate (R00760, EC 2.7.1.4). Catalysed by fructokinase: IR04_02810, IR04_06255.

## Modules complete in this genome
- CMP-KDO biosynthesis, ribulose-5P => CMP-KDO (M00063)
- ADP-LDmanHep biosynthesis, sedoheptulose-7P => ADP-LDmanHep (M00064)
- UDP-Gal biosynthesis, Gal => UDP-Gal (M00554)
- UDP-GlcNAc biosynthesis, prokaryotes, Fru-6P => UDP-GlcNAc (M00909)
- UDP-MurNAc biosynthesis, Fru-6P => UDP-MurNAc (M00995)
- GDP-D-Rha4N biosynthesis, Fru-6P => GDP-D-Rha4N (M01006)
- UDP-QuiNAc biosynthesis, UDP-GlcNAc => UDP-QuiNAc (M01009)
- UDP-ManNAcA biosynthesis, UDP-GlcNAc => UDP-ManNAcA (M01014)
- GDP-Man biosynthesis, Fru-6P => GDP-Man (M01000)
